Glycerophospholipid metabolism in an organism or community that the file does not name (part 1 of 4)
Subsystem of tarmodelcandida_based on seq (hongzhonglu/AlphaGEM), a genome-scale metabolic model of an organism or community that the file does not name. It holds 424 reactions and 26 genes.

- ATP + ethanolamine → ADP + H+ + O-phosphoethanolamine in the cytosol. ethanolamine kinase (EC 2.7.1.32, 2.7.1.82), encoded by A0A1D8PK80. PMID 9506987.
- CTP + H+ + O-phosphoethanolamine → CDP-ethanolamine + diphosphate in the cytosol. phosphoethanolamine cytidyltransferase (EC 2.7.7.14), encoded by A0A1D8PG14.
- dihydroxyacetone phosphate + H+ + NADH → glycerol 3-phosphate + NAD in the cytosol. glycerol-3-phosphate dehydrogenase (NAD) (EC 1.1.1.8), encoded by Q59W33. PMID 8196651.
- H2O + sn-glycero-3-phosphocholine → choline + glycerol 3-phosphate + H+ in the cytosol. glycerophosphodiester phosphodiesterase (glycerophosphocholine) (EC 3.1.4.46), encoded by A0A1D8PNZ7. PMID 16141200.
- ATP + choline → ADP + choline phosphate + H+ in the cytosol. choline kinase (EC 2.7.1.32), encoded by A0A1D8PK80. PMID 10329685.
- choline phosphate + CTP + H+ → CDP-choline + diphosphate in the cytosol. choline phosphate cytididyltransferase (EC 2.7.7.15), encoded by Q59SI6.
- H+ + NADPH + acylglycerone phosphate (16:0) → NADP(+) + 1-acyl-sn-glycerol 3-phosphate (16:0) in the erm. acyl dhap reductase (16:0), ER membrane (EC 1.1.1.101), encoded by A0A1D8PJ12. PMID 22345606.
- H+ + NADPH + acylglycerone phosphate (16:1) → NADP(+) + 1-acyl-sn-glycerol 3-phosphate (16:1) in the erm. acyl dhap reductase (16:1), ER membrane (EC 1.1.1.101), encoded by A0A1D8PJ12. PMID 22345606.
- H+ + NADPH + acylglycerone phosphate (18:0) → NADP(+) + 1-acyl-sn-glycerol 3-phosphate (18:0) in the erm. acyl dhap reductase (18:0), ER membrane (EC 1.1.1.101), encoded by A0A1D8PJ12. PMID 22345606.
- H+ + NADPH + acylglycerone phosphate (18:1) → NADP(+) + 1-acyl-sn-glycerol 3-phosphate (18:1) in the erm. acyl dhap reductase (18:1), ER membrane (EC 1.1.1.101), encoded by A0A1D8PJ12. PMID 22345606.
- H+ + acylglycerone phosphate (16:0) + NADPH → 1-acyl-sn-glycerol 3-phosphate (16:0) + NADP(+) in the lp. acyl dhap reductase (16:0), lipid particle (EC 1.1.1.101), encoded by A0A1D8PJ12. PMID 22345606.
- H+ + acylglycerone phosphate (16:1) + NADPH → 1-acyl-sn-glycerol 3-phosphate (16:1) + NADP(+) in the lp. acyl dhap reductase (16:1), lipid particle (EC 1.1.1.101), encoded by A0A1D8PJ12. PMID 22345606.
- H+ + acylglycerone phosphate (18:0) + NADPH → 1-acyl-sn-glycerol 3-phosphate (18:0) + NADP(+) in the lp. acyl dhap reductase (18:0), lipid particle (EC 1.1.1.101), encoded by A0A1D8PJ12. PMID 22345606.
- H+ + acylglycerone phosphate (18:1) + NADPH → 1-acyl-sn-glycerol 3-phosphate (18:1) + NADP(+) in the lp. acyl dhap reductase (18:1), lipid particle (EC 1.1.1.101), encoded by A0A1D8PJ12. PMID 22345606.
- phosphatidate (1-16:0, 2-16:1) + CTP + H+ ⇌ diphosphate + CDP-diacylglycerol (1-16:0, 2-16:1) in the mitochondrial membrane. CDP-diacylglycerol synthase (1-16:0, 2-16:1), mitochondrial membrane (EC 2.7.7.41), encoded by A0A1D8PNV9. PMID 22345606.
- CDP-diacylglycerol (1-16:0, 2-16:1) + glycerol 3-phosphate → CMP + 3-(3-sn-phosphatidyl)-sn-glycerol 1-phosphate (1-16:0, 2-16:1) in the mitochondrial membrane. phosphatidylglycerolphosphate synthase (1-16:0, 2-16:1), mitochondrial membrane (EC 2.7.8.5), encoded by A0A1D8PQL5. PMID 22345606. model.S(1588,1228) curated (PR #222)
- 3-(3-sn-phosphatidyl)-sn-glycerol 1-phosphate (1-16:0, 2-16:1) + H2O → 2 H+ + phosphatidylglycerol (1-16:0, 2-16:1) + phosphate in the mitochondrial membrane. PGP phosphatase (1-16:0, 2-16:1), mitochondrial membrane (EC 3.1.3.27), encoded by A0A1D8PPL4. PMID 22345606. model.S(1588,1234) curated (PR #222)
- CDP-diacylglycerol (1-16:0, 2-16:1) + phosphatidylglycerol (1-16:0, 2-16:1) → 2 H+ + CMP + cardiolipin (1-16:0, 2-16:1, 3-16:0, 4-16:1) in the mitochondrial membrane. CL synthase (1-16:0, 2-16:1, 3-16:0, 4-16:1), mitochondrial membrane (EC 2.7.8.41), encoded by Q5AB72. PMID 22345606. model.S(1588,1240) curated (PR #222)
- H2O + cardiolipin (1-16:0, 2-16:1, 3-16:0, 4-16:1) → H+ + monolysocardiolipin (2-16:1, 3-16:0, 4-16:1) + palmitate in the mitochondrial membrane. CL (1-16:0, 2-16:1, 3-16:0, 4-16:1) phospholipase (1-position), mitochondrial membrane (EC 3.5.1.-), encoded by A0A1D8PPD3. PMID 22345606.
- monolysocardiolipin (2-16:1, 3-16:0, 4-16:1) + phosphatidylcholine (1-16:0, 2-16:1) ⇌ cardiolipin (1-16:1, 2-16:1, 3-16:0, 4-16:1) + 1-acylglycerophosphocholine (16:0) in the mitochondrial membrane. MLCL (2-16:1, 3-16:0, 4-16:1):PC (1-16:0, 2-16:1) acyltransferase, mitochondrial membrane (EC 2.3.1.23), encoded by A0A1D8PIG7. PMID 22345606.
- H2O + cardiolipin (1-16:1, 2-16:1, 3-16:0, 4-16:1) → H+ + palmitate + monolysocardiolipin (1-16:1, 2-16:1, 4-16:1) in the mitochondrial membrane. CL (1-16:1, 2-16:1, 3-16:0, 4-16:1) phospholipase (3-position), mitochondrial membrane (EC 3.5.1.-), encoded by A0A1D8PPD3. PMID 22345606.
- monolysocardiolipin (1-16:1, 2-16:1, 4-16:1) + phosphatidylcholine (1-16:0, 2-16:1) ⇌ cardiolipin (1-16:1, 2-16:1, 3-16:1, 4-16:1) + 1-acylglycerophosphocholine (16:0) in the mitochondrial membrane. MLCL (1-16:1, 2-16:1, 4-16:1):PC (1-16:0, 2-16:1) acyltransferase, mitochondrial membrane (EC 2.3.1.23), encoded by A0A1D8PIG7. PMID 22345606.
- monolysocardiolipin (2-16:1, 3-16:1, 4-16:1) + phosphatidylcholine (1-16:0, 2-16:1) ⇌ cardiolipin (1-16:1, 2-16:1, 3-16:1, 4-16:1) + 1-acylglycerophosphocholine (16:0) in the mitochondrial membrane. MLCL (2-16:1, 3-16:1, 4-16:1):PC (1-16:0, 2-16:1) acyltransferase, mitochondrial membrane (EC 2.3.1.23), encoded by A0A1D8PIG7. PMID 22345606.
- monolysocardiolipin (2-16:1, 3-16:1, 4-16:1) + phosphatidylcholine (1-16:1, 2-16:1) ⇌ cardiolipin (1-16:1, 2-16:1, 3-16:1, 4-16:1) + 1-acylglycerophosphocholine (16:1) in the mitochondrial membrane. MLCL (2-16:1, 3-16:1, 4-16:1):PC (1-16:1, 2-16:1) acyltransferase, mitochondrial membrane (EC 2.3.1.23), encoded by A0A1D8PIG7. PMID 22345606.
- monolysocardiolipin (2-16:1, 3-16:1, 4-16:1) + phosphatidylcholine (1-18:0, 2-16:1) ⇌ cardiolipin (1-16:1, 2-16:1, 3-16:1, 4-16:1) + 1-acylglycerophosphocholine (18:0) in the mitochondrial membrane. MLCL (2-16:1, 3-16:1, 4-16:1):PC (1-18:0, 2-16:1) acyltransferase, mitochondrial membrane (EC 2.3.1.23), encoded by A0A1D8PIG7. PMID 22345606.
- monolysocardiolipin (2-16:1, 3-16:1, 4-16:1) + phosphatidylcholine (1-18:1, 2-16:1) ⇌ cardiolipin (1-16:1, 2-16:1, 3-16:1, 4-16:1) + 1-acylglycerophosphocholine (18:1) in the mitochondrial membrane. MLCL (2-16:1, 3-16:1, 4-16:1):PC (1-18:1, 2-16:1) acyltransferase, mitochondrial membrane (EC 2.3.1.23), encoded by A0A1D8PIG7. PMID 22345606.
- monolysocardiolipin (1-16:1, 2-16:1, 4-16:1) + phosphatidylcholine (1-16:1, 2-16:1) ⇌ cardiolipin (1-16:1, 2-16:1, 3-16:1, 4-16:1) + 1-acylglycerophosphocholine (16:1) in the mitochondrial membrane. MLCL (1-16:1, 2-16:1, 4-16:1):PC (1-16:1, 2-16:1) acyltransferase, mitochondrial membrane (EC 2.3.1.23), encoded by A0A1D8PIG7. PMID 22345606.
- monolysocardiolipin (1-16:1, 2-16:1, 4-16:1) + phosphatidylcholine (1-18:0, 2-16:1) ⇌ cardiolipin (1-16:1, 2-16:1, 3-16:1, 4-16:1) + 1-acylglycerophosphocholine (18:0) in the mitochondrial membrane. MLCL (1-16:1, 2-16:1, 4-16:1):PC (1-18:0, 2-16:1) acyltransferase, mitochondrial membrane (EC 2.3.1.23), encoded by A0A1D8PIG7. PMID 22345606.
- monolysocardiolipin (1-16:1, 2-16:1, 4-16:1) + phosphatidylcholine (1-18:1, 2-16:1) ⇌ cardiolipin (1-16:1, 2-16:1, 3-16:1, 4-16:1) + 1-acylglycerophosphocholine (18:1) in the mitochondrial membrane. MLCL (1-16:1, 2-16:1, 4-16:1):PC (1-18:1, 2-16:1) acyltransferase, mitochondrial membrane (EC 2.3.1.23), encoded by A0A1D8PIG7. PMID 22345606.
- monolysocardiolipin (2-16:1, 3-16:0, 4-16:1) + phosphatidylcholine (1-18:1, 2-16:1) ⇌ cardiolipin (1-16:1, 2-16:1, 3-16:0, 4-16:1) + 1-acylglycerophosphocholine (18:1) in the mitochondrial membrane. MLCL (2-16:1, 3-16:0, 4-16:1):PC (1-18:1, 2-16:1) acyltransferase, mitochondrial membrane (EC 2.3.1.23), encoded by A0A1D8PIG7. PMID 22345606.
- monolysocardiolipin (2-16:1, 3-16:0, 4-16:1) + phosphatidylcholine (1-16:1, 2-16:1) ⇌ cardiolipin (1-16:1, 2-16:1, 3-16:0, 4-16:1) + 1-acylglycerophosphocholine (16:1) in the mitochondrial membrane. MLCL (2-16:1, 3-16:0, 4-16:1):PC (1-16:1, 2-16:1) acyltransferase, mitochondrial membrane (EC 2.3.1.23), encoded by A0A1D8PIG7. PMID 22345606.
- monolysocardiolipin (2-16:1, 3-16:0, 4-16:1) + phosphatidylcholine (1-18:0, 2-16:1) ⇌ cardiolipin (1-16:1, 2-16:1, 3-16:0, 4-16:1) + 1-acylglycerophosphocholine (18:0) in the mitochondrial membrane. MLCL (2-16:1, 3-16:0, 4-16:1):PC (1-18:0, 2-16:1) acyltransferase, mitochondrial membrane (EC 2.3.1.23), encoded by A0A1D8PIG7. PMID 22345606.
- monolysocardiolipin (2-16:1, 3-16:0, 4-16:1) + phosphatidylcholine (1-18:0, 2-18:1) ⇌ cardiolipin (1-18:1, 2-16:1, 3-16:0, 4-16:1) + 1-acylglycerophosphocholine (18:0) in the mitochondrial membrane. MLCL (2-16:1, 3-16:0, 4-16:1):PC (1-18:0, 2-18:1) acyltransferase, mitochondrial membrane (EC 2.3.1.23), encoded by A0A1D8PIG7. PMID 22345606.
- H2O + cardiolipin (1-18:1, 2-16:1, 3-16:0, 4-16:1) → H+ + palmitate + monolysocardiolipin (1-18:1, 2-16:1, 4-16:1) in the mitochondrial membrane. CL (1-18:1, 2-16:1, 3-16:0, 4-16:1) phospholipase (3-position), mitochondrial membrane (EC 3.5.1.-), encoded by A0A1D8PPD3. PMID 22345606.
- monolysocardiolipin (1-18:1, 2-16:1, 4-16:1) + phosphatidylcholine (1-16:0, 2-16:1) ⇌ cardiolipin (1-18:1, 2-16:1, 3-16:1, 4-16:1) + 1-acylglycerophosphocholine (16:0) in the mitochondrial membrane. MLCL (1-18:1, 2-16:1, 4-16:1):PC (1-16:0, 2-16:1) acyltransferase, mitochondrial membrane (EC 2.3.1.23), encoded by A0A1D8PIG7. PMID 22345606.
- monolysocardiolipin (2-16:1, 3-16:1, 4-16:1) + phosphatidylcholine (1-16:0, 2-18:1) ⇌ cardiolipin (1-18:1, 2-16:1, 3-16:1, 4-16:1) + 1-acylglycerophosphocholine (16:0) in the mitochondrial membrane. MLCL (2-16:1, 3-16:1, 4-16:1):PC (1-16:0, 2-18:1) acyltransferase, mitochondrial membrane (EC 2.3.1.23), encoded by A0A1D8PIG7. PMID 22345606.
- monolysocardiolipin (2-16:1, 3-16:1, 4-16:1) + phosphatidylcholine (1-16:1, 2-18:1) ⇌ cardiolipin (1-18:1, 2-16:1, 3-16:1, 4-16:1) + 1-acylglycerophosphocholine (16:1) in the mitochondrial membrane. MLCL (2-16:1, 3-16:1, 4-16:1):PC (1-16:1, 2-18:1) acyltransferase, mitochondrial membrane (EC 2.3.1.23), encoded by A0A1D8PIG7. PMID 22345606.
- monolysocardiolipin (2-16:1, 3-16:1, 4-16:1) + phosphatidylcholine (1-18:0, 2-18:1) ⇌ cardiolipin (1-18:1, 2-16:1, 3-16:1, 4-16:1) + 1-acylglycerophosphocholine (18:0) in the mitochondrial membrane. MLCL (2-16:1, 3-16:1, 4-16:1):PC (1-18:0, 2-18:1) acyltransferase, mitochondrial membrane (EC 2.3.1.23), encoded by A0A1D8PIG7. PMID 22345606.
- monolysocardiolipin (2-16:1, 3-16:1, 4-16:1) + phosphatidylcholine (1-18:1, 2-18:1) ⇌ cardiolipin (1-18:1, 2-16:1, 3-16:1, 4-16:1) + 1-acylglycerophosphocholine (18:1) in the mitochondrial membrane. MLCL (2-16:1, 3-16:1, 4-16:1):PC (1-18:1, 2-18:1) acyltransferase, mitochondrial membrane (EC 2.3.1.23), encoded by A0A1D8PIG7. PMID 22345606.
- monolysocardiolipin (1-18:1, 2-16:1, 4-16:1) + phosphatidylcholine (1-16:1, 2-16:1) ⇌ cardiolipin (1-18:1, 2-16:1, 3-16:1, 4-16:1) + 1-acylglycerophosphocholine (16:1) in the mitochondrial membrane. MLCL (1-18:1, 2-16:1, 4-16:1):PC (1-16:1, 2-16:1) acyltransferase, mitochondrial membrane (EC 2.3.1.23), encoded by A0A1D8PIG7. PMID 22345606.
- monolysocardiolipin (1-18:1, 2-16:1, 4-16:1) + phosphatidylcholine (1-18:0, 2-16:1) ⇌ cardiolipin (1-18:1, 2-16:1, 3-16:1, 4-16:1) + 1-acylglycerophosphocholine (18:0) in the mitochondrial membrane. MLCL (1-18:1, 2-16:1, 4-16:1):PC (1-18:0, 2-16:1) acyltransferase, mitochondrial membrane (EC 2.3.1.23), encoded by A0A1D8PIG7. PMID 22345606.
- monolysocardiolipin (1-18:1, 2-16:1, 4-16:1) + phosphatidylcholine (1-18:1, 2-16:1) ⇌ cardiolipin (1-18:1, 2-16:1, 3-16:1, 4-16:1) + 1-acylglycerophosphocholine (18:1) in the mitochondrial membrane. MLCL (1-18:1, 2-16:1, 4-16:1):PC (1-18:1, 2-16:1) acyltransferase, mitochondrial membrane (EC 2.3.1.23), encoded by A0A1D8PIG7. PMID 22345606.
- monolysocardiolipin (2-16:1, 3-16:0, 4-16:1) + phosphatidylcholine (1-18:1, 2-18:1) ⇌ cardiolipin (1-18:1, 2-16:1, 3-16:0, 4-16:1) + 1-acylglycerophosphocholine (18:1) in the mitochondrial membrane. MLCL (2-16:1, 3-16:0, 4-16:1):PC (1-18:1, 2-18:1) acyltransferase, mitochondrial membrane (EC 2.3.1.23), encoded by A0A1D8PIG7. PMID 22345606.
- monolysocardiolipin (2-16:1, 3-16:0, 4-16:1) + phosphatidylcholine (1-16:0, 2-18:1) ⇌ cardiolipin (1-18:1, 2-16:1, 3-16:0, 4-16:1) + 1-acylglycerophosphocholine (16:0) in the mitochondrial membrane. MLCL (2-16:1, 3-16:0, 4-16:1):PC (1-16:0, 2-18:1) acyltransferase, mitochondrial membrane (EC 2.3.1.23), encoded by A0A1D8PIG7. PMID 22345606.
- monolysocardiolipin (2-16:1, 3-16:0, 4-16:1) + phosphatidylcholine (1-16:1, 2-18:1) ⇌ cardiolipin (1-18:1, 2-16:1, 3-16:0, 4-16:1) + 1-acylglycerophosphocholine (16:1) in the mitochondrial membrane. MLCL (2-16:1, 3-16:0, 4-16:1):PC (1-16:1, 2-18:1) acyltransferase, mitochondrial membrane (EC 2.3.1.23), encoded by A0A1D8PIG7. PMID 22345606.
- monolysocardiolipin (2-16:1, 3-18:0, 4-16:1) + phosphatidylcholine (1-16:1, 2-16:1) ⇌ cardiolipin (1-16:1, 2-16:1, 3-18:0, 4-16:1) + 1-acylglycerophosphocholine (16:1) in the mitochondrial membrane. MLCL (2-16:1, 3-18:0, 4-16:1):PC (1-16:1, 2-16:1) acyltransferase, mitochondrial membrane (EC 2.3.1.23), encoded by A0A1D8PIG7. PMID 22345606.
- H2O + cardiolipin (1-16:1, 2-16:1, 3-18:0, 4-16:1) → H+ + stearate + monolysocardiolipin (1-16:1, 2-16:1, 4-16:1) in the mitochondrial membrane. CL (1-16:1, 2-16:1, 3-18:0, 4-16:1) phospholipase (3-position), mitochondrial membrane (EC 3.5.1.-), encoded by A0A1D8PPD3. PMID 22345606.
- monolysocardiolipin (1-16:1, 2-16:1, 4-16:1) + phosphatidylcholine (1-16:0, 2-18:1) ⇌ cardiolipin (1-16:1, 2-16:1, 3-18:1, 4-16:1) + 1-acylglycerophosphocholine (16:0) in the mitochondrial membrane. MLCL (1-16:1, 2-16:1, 4-16:1):PC (1-16:0, 2-18:1) acyltransferase, mitochondrial membrane (EC 2.3.1.23), encoded by A0A1D8PIG7. PMID 22345606.
- monolysocardiolipin (2-16:1, 3-18:1, 4-16:1) + phosphatidylcholine (1-16:0, 2-16:1) ⇌ cardiolipin (1-16:1, 2-16:1, 3-18:1, 4-16:1) + 1-acylglycerophosphocholine (16:0) in the mitochondrial membrane. MLCL (2-16:1, 3-18:1, 4-16:1):PC (1-16:0, 2-16:1) acyltransferase, mitochondrial membrane (EC 2.3.1.23), encoded by A0A1D8PIG7. PMID 22345606.
- monolysocardiolipin (2-16:1, 3-18:1, 4-16:1) + phosphatidylcholine (1-16:1, 2-16:1) ⇌ cardiolipin (1-16:1, 2-16:1, 3-18:1, 4-16:1) + 1-acylglycerophosphocholine (16:1) in the mitochondrial membrane. MLCL (2-16:1, 3-18:1, 4-16:1):PC (1-16:1, 2-16:1) acyltransferase, mitochondrial membrane (EC 2.3.1.23), encoded by A0A1D8PIG7. PMID 22345606.
- monolysocardiolipin (2-16:1, 3-18:1, 4-16:1) + phosphatidylcholine (1-18:0, 2-16:1) ⇌ cardiolipin (1-16:1, 2-16:1, 3-18:1, 4-16:1) + 1-acylglycerophosphocholine (18:0) in the mitochondrial membrane. MLCL (2-16:1, 3-18:1, 4-16:1):PC (1-18:0, 2-16:1) acyltransferase, mitochondrial membrane (EC 2.3.1.23), encoded by A0A1D8PIG7. PMID 22345606.
- monolysocardiolipin (2-16:1, 3-18:1, 4-16:1) + phosphatidylcholine (1-18:1, 2-16:1) ⇌ cardiolipin (1-16:1, 2-16:1, 3-18:1, 4-16:1) + 1-acylglycerophosphocholine (18:1) in the mitochondrial membrane. MLCL (2-16:1, 3-18:1, 4-16:1):PC (1-18:1, 2-16:1) acyltransferase, mitochondrial membrane (EC 2.3.1.23), encoded by A0A1D8PIG7. PMID 22345606.
- monolysocardiolipin (1-16:1, 2-16:1, 4-16:1) + phosphatidylcholine (1-16:1, 2-18:1) ⇌ cardiolipin (1-16:1, 2-16:1, 3-18:1, 4-16:1) + 1-acylglycerophosphocholine (16:1) in the mitochondrial membrane. MLCL (1-16:1, 2-16:1, 4-16:1):PC (1-16:1, 2-18:1) acyltransferase, mitochondrial membrane (EC 2.3.1.23), encoded by A0A1D8PIG7. PMID 22345606.
- monolysocardiolipin (1-16:1, 2-16:1, 4-16:1) + phosphatidylcholine (1-18:0, 2-18:1) ⇌ cardiolipin (1-16:1, 2-16:1, 3-18:1, 4-16:1) + 1-acylglycerophosphocholine (18:0) in the mitochondrial membrane. MLCL (1-16:1, 2-16:1, 4-16:1):PC (1-18:0, 2-18:1) acyltransferase, mitochondrial membrane (EC 2.3.1.23), encoded by A0A1D8PIG7. PMID 22345606.
- monolysocardiolipin (1-16:1, 2-16:1, 4-16:1) + phosphatidylcholine (1-18:1, 2-18:1) ⇌ cardiolipin (1-16:1, 2-16:1, 3-18:1, 4-16:1) + 1-acylglycerophosphocholine (18:1) in the mitochondrial membrane. MLCL (1-16:1, 2-16:1, 4-16:1):PC (1-18:1, 2-18:1) acyltransferase, mitochondrial membrane (EC 2.3.1.23), encoded by A0A1D8PIG7. PMID 22345606.
- monolysocardiolipin (2-16:1, 3-18:0, 4-16:1) + phosphatidylcholine (1-18:1, 2-16:1) ⇌ cardiolipin (1-16:1, 2-16:1, 3-18:0, 4-16:1) + 1-acylglycerophosphocholine (18:1) in the mitochondrial membrane. MLCL (2-16:1, 3-18:0, 4-16:1):PC (1-18:1, 2-16:1) acyltransferase, mitochondrial membrane (EC 2.3.1.23), encoded by A0A1D8PIG7. PMID 22345606.
- monolysocardiolipin (2-16:1, 3-18:0, 4-16:1) + phosphatidylcholine (1-16:0, 2-16:1) ⇌ cardiolipin (1-16:1, 2-16:1, 3-18:0, 4-16:1) + 1-acylglycerophosphocholine (16:0) in the mitochondrial membrane. MLCL (2-16:1, 3-18:0, 4-16:1):PC (1-16:0, 2-16:1) acyltransferase, mitochondrial membrane (EC 2.3.1.23), encoded by A0A1D8PIG7. PMID 22345606.
- monolysocardiolipin (2-16:1, 3-18:0, 4-16:1) + phosphatidylcholine (1-18:0, 2-16:1) ⇌ cardiolipin (1-16:1, 2-16:1, 3-18:0, 4-16:1) + 1-acylglycerophosphocholine (18:0) in the mitochondrial membrane. MLCL (2-16:1, 3-18:0, 4-16:1):PC (1-18:0, 2-16:1) acyltransferase, mitochondrial membrane (EC 2.3.1.23), encoded by A0A1D8PIG7. PMID 22345606.
- monolysocardiolipin (2-16:1, 3-18:0, 4-16:1) + phosphatidylcholine (1-18:0, 2-18:1) ⇌ cardiolipin (1-18:1, 2-16:1, 3-18:0, 4-16:1) + 1-acylglycerophosphocholine (18:0) in the mitochondrial membrane. MLCL (2-16:1, 3-18:0, 4-16:1):PC (1-18:0, 2-18:1) acyltransferase, mitochondrial membrane (EC 2.3.1.23), encoded by A0A1D8PIG7. PMID 22345606.
- H2O + cardiolipin (1-18:1, 2-16:1, 3-18:0, 4-16:1) → H+ + stearate + monolysocardiolipin (1-18:1, 2-16:1, 4-16:1) in the mitochondrial membrane. CL (1-18:1, 2-16:1, 3-18:0, 4-16:1) phospholipase (3-position), mitochondrial membrane (EC 3.5.1.-), encoded by A0A1D8PPD3. PMID 22345606.
- monolysocardiolipin (1-18:1, 2-16:1, 4-16:1) + phosphatidylcholine (1-16:0, 2-18:1) ⇌ cardiolipin (1-18:1, 2-16:1, 3-18:1, 4-16:1) + 1-acylglycerophosphocholine (16:0) in the mitochondrial membrane. MLCL (1-18:1, 2-16:1, 4-16:1):PC (1-16:0, 2-18:1) acyltransferase, mitochondrial membrane (EC 2.3.1.23), encoded by A0A1D8PIG7. PMID 22345606.
- monolysocardiolipin (2-16:1, 3-18:1, 4-16:1) + phosphatidylcholine (1-16:0, 2-18:1) ⇌ cardiolipin (1-18:1, 2-16:1, 3-18:1, 4-16:1) + 1-acylglycerophosphocholine (16:0) in the mitochondrial membrane. MLCL (2-16:1, 3-18:1, 4-16:1):PC (1-16:0, 2-18:1) acyltransferase, mitochondrial membrane (EC 2.3.1.23), encoded by A0A1D8PIG7. PMID 22345606.
- monolysocardiolipin (2-16:1, 3-18:1, 4-16:1) + phosphatidylcholine (1-16:1, 2-18:1) ⇌ cardiolipin (1-18:1, 2-16:1, 3-18:1, 4-16:1) + 1-acylglycerophosphocholine (16:1) in the mitochondrial membrane. MLCL (2-16:1, 3-18:1, 4-16:1):PC (1-16:1, 2-18:1) acyltransferase, mitochondrial membrane (EC 2.3.1.23), encoded by A0A1D8PIG7. PMID 22345606.
- monolysocardiolipin (2-16:1, 3-18:1, 4-16:1) + phosphatidylcholine (1-18:0, 2-18:1) ⇌ cardiolipin (1-18:1, 2-16:1, 3-18:1, 4-16:1) + 1-acylglycerophosphocholine (18:0) in the mitochondrial membrane. MLCL (2-16:1, 3-18:1, 4-16:1):PC (1-18:0, 2-18:1) acyltransferase, mitochondrial membrane (EC 2.3.1.23), encoded by A0A1D8PIG7. PMID 22345606.
- monolysocardiolipin (2-16:1, 3-18:1, 4-16:1) + phosphatidylcholine (1-18:1, 2-18:1) ⇌ cardiolipin (1-18:1, 2-16:1, 3-18:1, 4-16:1) + 1-acylglycerophosphocholine (18:1) in the mitochondrial membrane. MLCL (2-16:1, 3-18:1, 4-16:1):PC (1-18:1, 2-18:1) acyltransferase, mitochondrial membrane (EC 2.3.1.23), encoded by A0A1D8PIG7. PMID 22345606.
- monolysocardiolipin (1-18:1, 2-16:1, 4-16:1) + phosphatidylcholine (1-16:1, 2-18:1) ⇌ cardiolipin (1-18:1, 2-16:1, 3-18:1, 4-16:1) + 1-acylglycerophosphocholine (16:1) in the mitochondrial membrane. MLCL (1-18:1, 2-16:1, 4-16:1):PC (1-16:1, 2-18:1) acyltransferase, mitochondrial membrane (EC 2.3.1.23), encoded by A0A1D8PIG7. PMID 22345606.
- monolysocardiolipin (1-18:1, 2-16:1, 4-16:1) + phosphatidylcholine (1-18:0, 2-18:1) ⇌ cardiolipin (1-18:1, 2-16:1, 3-18:1, 4-16:1) + 1-acylglycerophosphocholine (18:0) in the mitochondrial membrane. MLCL (1-18:1, 2-16:1, 4-16:1):PC (1-18:0, 2-18:1) acyltransferase, mitochondrial membrane (EC 2.3.1.23), encoded by A0A1D8PIG7. PMID 22345606.
- monolysocardiolipin (1-18:1, 2-16:1, 4-16:1) + phosphatidylcholine (1-18:1, 2-18:1) ⇌ cardiolipin (1-18:1, 2-16:1, 3-18:1, 4-16:1) + 1-acylglycerophosphocholine (18:1) in the mitochondrial membrane. MLCL (1-18:1, 2-16:1, 4-16:1):PC (1-18:1, 2-18:1) acyltransferase, mitochondrial membrane (EC 2.3.1.23), encoded by A0A1D8PIG7. PMID 22345606.
- monolysocardiolipin (2-16:1, 3-18:0, 4-16:1) + phosphatidylcholine (1-18:1, 2-18:1) ⇌ cardiolipin (1-18:1, 2-16:1, 3-18:0, 4-16:1) + 1-acylglycerophosphocholine (18:1) in the mitochondrial membrane. MLCL (2-16:1, 3-18:0, 4-16:1):PC (1-18:1, 2-18:1) acyltransferase, mitochondrial membrane (EC 2.3.1.23), encoded by A0A1D8PIG7. PMID 22345606.
- monolysocardiolipin (2-16:1, 3-18:0, 4-16:1) + phosphatidylcholine (1-16:0, 2-18:1) ⇌ cardiolipin (1-18:1, 2-16:1, 3-18:0, 4-16:1) + 1-acylglycerophosphocholine (16:0) in the mitochondrial membrane. MLCL (2-16:1, 3-18:0, 4-16:1):PC (1-16:0, 2-18:1) acyltransferase, mitochondrial membrane (EC 2.3.1.23), encoded by A0A1D8PIG7. PMID 22345606.
- monolysocardiolipin (2-16:1, 3-18:0, 4-16:1) + phosphatidylcholine (1-16:1, 2-18:1) ⇌ cardiolipin (1-18:1, 2-16:1, 3-18:0, 4-16:1) + 1-acylglycerophosphocholine (16:1) in the mitochondrial membrane. MLCL (2-16:1, 3-18:0, 4-16:1):PC (1-16:1, 2-18:1) acyltransferase, mitochondrial membrane (EC 2.3.1.23), encoded by A0A1D8PIG7. PMID 22345606.
- monolysocardiolipin (2-16:1, 3-16:0, 4-18:1) + phosphatidylcholine (1-16:1, 2-16:1) ⇌ cardiolipin (1-16:1, 2-16:1, 3-16:0, 4-18:1) + 1-acylglycerophosphocholine (16:1) in the mitochondrial membrane. MLCL (2-16:1, 3-16:0, 4-18:1):PC (1-16:1, 2-16:1) acyltransferase, mitochondrial membrane (EC 2.3.1.23), encoded by A0A1D8PIG7. PMID 22345606.
- H2O + cardiolipin (1-16:1, 2-16:1, 3-16:0, 4-18:1) → H+ + palmitate + monolysocardiolipin (1-16:1, 2-16:1, 4-18:1) in the mitochondrial membrane. CL (1-16:1, 2-16:1, 3-16:0, 4-18:1) phospholipase (3-position), mitochondrial membrane (EC 3.5.1.-), encoded by A0A1D8PPD3. PMID 22345606.
- monolysocardiolipin (1-16:1, 2-16:1, 4-18:1) + phosphatidylcholine (1-16:0, 2-16:1) ⇌ cardiolipin (1-16:1, 2-16:1, 3-16:1, 4-18:1) + 1-acylglycerophosphocholine (16:0) in the mitochondrial membrane. MLCL (1-16:1, 2-16:1, 4-18:1):PC (1-16:0, 2-16:1) acyltransferase, mitochondrial membrane (EC 2.3.1.23), encoded by A0A1D8PIG7. PMID 22345606.
- monolysocardiolipin (2-16:1, 3-16:1, 4-18:1) + phosphatidylcholine (1-16:0, 2-16:1) ⇌ cardiolipin (1-16:1, 2-16:1, 3-16:1, 4-18:1) + 1-acylglycerophosphocholine (16:0) in the mitochondrial membrane. MLCL (2-16:1, 3-16:1, 4-18:1):PC (1-16:0, 2-16:1) acyltransferase, mitochondrial membrane (EC 2.3.1.23), encoded by A0A1D8PIG7. PMID 22345606.
- monolysocardiolipin (2-16:1, 3-16:1, 4-18:1) + phosphatidylcholine (1-16:1, 2-16:1) ⇌ cardiolipin (1-16:1, 2-16:1, 3-16:1, 4-18:1) + 1-acylglycerophosphocholine (16:1) in the mitochondrial membrane. MLCL (2-16:1, 3-16:1, 4-18:1):PC (1-16:1, 2-16:1) acyltransferase, mitochondrial membrane (EC 2.3.1.23), encoded by A0A1D8PIG7. PMID 22345606.
- monolysocardiolipin (2-16:1, 3-16:1, 4-18:1) + phosphatidylcholine (1-18:0, 2-16:1) ⇌ cardiolipin (1-16:1, 2-16:1, 3-16:1, 4-18:1) + 1-acylglycerophosphocholine (18:0) in the mitochondrial membrane. MLCL (2-16:1, 3-16:1, 4-18:1):PC (1-18:0, 2-16:1) acyltransferase, mitochondrial membrane (EC 2.3.1.23), encoded by A0A1D8PIG7. PMID 22345606.
- monolysocardiolipin (2-16:1, 3-16:1, 4-18:1) + phosphatidylcholine (1-18:1, 2-16:1) ⇌ cardiolipin (1-16:1, 2-16:1, 3-16:1, 4-18:1) + 1-acylglycerophosphocholine (18:1) in the mitochondrial membrane. MLCL (2-16:1, 3-16:1, 4-18:1):PC (1-18:1, 2-16:1) acyltransferase, mitochondrial membrane (EC 2.3.1.23), encoded by A0A1D8PIG7. PMID 22345606.
- monolysocardiolipin (1-16:1, 2-16:1, 4-18:1) + phosphatidylcholine (1-16:1, 2-16:1) ⇌ cardiolipin (1-16:1, 2-16:1, 3-16:1, 4-18:1) + 1-acylglycerophosphocholine (16:1) in the mitochondrial membrane. MLCL (1-16:1, 2-16:1, 4-18:1):PC (1-16:1, 2-16:1) acyltransferase, mitochondrial membrane (EC 2.3.1.23), encoded by A0A1D8PIG7. PMID 22345606.
- monolysocardiolipin (1-16:1, 2-16:1, 4-18:1) + phosphatidylcholine (1-18:0, 2-16:1) ⇌ cardiolipin (1-16:1, 2-16:1, 3-16:1, 4-18:1) + 1-acylglycerophosphocholine (18:0) in the mitochondrial membrane. MLCL (1-16:1, 2-16:1, 4-18:1):PC (1-18:0, 2-16:1) acyltransferase, mitochondrial membrane (EC 2.3.1.23), encoded by A0A1D8PIG7. PMID 22345606.
- monolysocardiolipin (1-16:1, 2-16:1, 4-18:1) + phosphatidylcholine (1-18:1, 2-16:1) ⇌ cardiolipin (1-16:1, 2-16:1, 3-16:1, 4-18:1) + 1-acylglycerophosphocholine (18:1) in the mitochondrial membrane. MLCL (1-16:1, 2-16:1, 4-18:1):PC (1-18:1, 2-16:1) acyltransferase, mitochondrial membrane (EC 2.3.1.23), encoded by A0A1D8PIG7. PMID 22345606.
- monolysocardiolipin (2-16:1, 3-16:0, 4-18:1) + phosphatidylcholine (1-18:1, 2-16:1) ⇌ cardiolipin (1-16:1, 2-16:1, 3-16:0, 4-18:1) + 1-acylglycerophosphocholine (18:1) in the mitochondrial membrane. MLCL (2-16:1, 3-16:0, 4-18:1):PC (1-18:1, 2-16:1) acyltransferase, mitochondrial membrane (EC 2.3.1.23), encoded by A0A1D8PIG7. PMID 22345606.
- monolysocardiolipin (2-16:1, 3-16:0, 4-18:1) + phosphatidylcholine (1-16:0, 2-16:1) ⇌ cardiolipin (1-16:1, 2-16:1, 3-16:0, 4-18:1) + 1-acylglycerophosphocholine (16:0) in the mitochondrial membrane. MLCL (2-16:1, 3-16:0, 4-18:1):PC (1-16:0, 2-16:1) acyltransferase, mitochondrial membrane (EC 2.3.1.23), encoded by A0A1D8PIG7. PMID 22345606.
- monolysocardiolipin (2-16:1, 3-16:0, 4-18:1) + phosphatidylcholine (1-18:0, 2-16:1) ⇌ cardiolipin (1-16:1, 2-16:1, 3-16:0, 4-18:1) + 1-acylglycerophosphocholine (18:0) in the mitochondrial membrane. MLCL (2-16:1, 3-16:0, 4-18:1):PC (1-18:0, 2-16:1) acyltransferase, mitochondrial membrane (EC 2.3.1.23), encoded by A0A1D8PIG7. PMID 22345606.
- monolysocardiolipin (2-16:1, 3-16:0, 4-18:1) + phosphatidylcholine (1-18:0, 2-18:1) ⇌ cardiolipin (1-18:1, 2-16:1, 3-16:0, 4-18:1) + 1-acylglycerophosphocholine (18:0) in the mitochondrial membrane. MLCL (2-16:1, 3-16:0, 4-18:1):PC (1-18:0, 2-18:1) acyltransferase, mitochondrial membrane (EC 2.3.1.23), encoded by A0A1D8PIG7. PMID 22345606.
- H2O + cardiolipin (1-18:1, 2-16:1, 3-16:0, 4-18:1) → H+ + palmitate + monolysocardiolipin (1-18:1, 2-16:1, 4-18:1) in the mitochondrial membrane. CL (1-18:1, 2-16:1, 3-16:0, 4-18:1) phospholipase (3-position), mitochondrial membrane (EC 3.5.1.-), encoded by A0A1D8PPD3. PMID 22345606.
- monolysocardiolipin (1-18:1, 2-16:1, 4-18:1) + phosphatidylcholine (1-16:0, 2-16:1) ⇌ cardiolipin (1-18:1, 2-16:1, 3-16:1, 4-18:1) + 1-acylglycerophosphocholine (16:0) in the mitochondrial membrane. MLCL (1-18:1, 2-16:1, 4-18:1):PC (1-16:0, 2-16:1) acyltransferase, mitochondrial membrane (EC 2.3.1.23), encoded by A0A1D8PIG7. PMID 22345606.
- monolysocardiolipin (2-16:1, 3-16:1, 4-18:1) + phosphatidylcholine (1-16:0, 2-18:1) ⇌ cardiolipin (1-18:1, 2-16:1, 3-16:1, 4-18:1) + 1-acylglycerophosphocholine (16:0) in the mitochondrial membrane. MLCL (2-16:1, 3-16:1, 4-18:1):PC (1-16:0, 2-18:1) acyltransferase, mitochondrial membrane (EC 2.3.1.23), encoded by A0A1D8PIG7. PMID 22345606.
- monolysocardiolipin (2-16:1, 3-16:1, 4-18:1) + phosphatidylcholine (1-16:1, 2-18:1) ⇌ cardiolipin (1-18:1, 2-16:1, 3-16:1, 4-18:1) + 1-acylglycerophosphocholine (16:1) in the mitochondrial membrane. MLCL (2-16:1, 3-16:1, 4-18:1):PC (1-16:1, 2-18:1) acyltransferase, mitochondrial membrane (EC 2.3.1.23), encoded by A0A1D8PIG7. PMID 22345606.
- monolysocardiolipin (2-16:1, 3-16:1, 4-18:1) + phosphatidylcholine (1-18:0, 2-18:1) ⇌ cardiolipin (1-18:1, 2-16:1, 3-16:1, 4-18:1) + 1-acylglycerophosphocholine (18:0) in the mitochondrial membrane. MLCL (2-16:1, 3-16:1, 4-18:1):PC (1-18:0, 2-18:1) acyltransferase, mitochondrial membrane (EC 2.3.1.23), encoded by A0A1D8PIG7. PMID 22345606.
- monolysocardiolipin (2-16:1, 3-16:1, 4-18:1) + phosphatidylcholine (1-18:1, 2-18:1) ⇌ cardiolipin (1-18:1, 2-16:1, 3-16:1, 4-18:1) + 1-acylglycerophosphocholine (18:1) in the mitochondrial membrane. MLCL (2-16:1, 3-16:1, 4-18:1):PC (1-18:1, 2-18:1) acyltransferase, mitochondrial membrane (EC 2.3.1.23), encoded by A0A1D8PIG7. PMID 22345606.
- monolysocardiolipin (1-18:1, 2-16:1, 4-18:1) + phosphatidylcholine (1-16:1, 2-16:1) ⇌ cardiolipin (1-18:1, 2-16:1, 3-16:1, 4-18:1) + 1-acylglycerophosphocholine (16:1) in the mitochondrial membrane. MLCL (1-18:1, 2-16:1, 4-18:1):PC (1-16:1, 2-16:1) acyltransferase, mitochondrial membrane (EC 2.3.1.23), encoded by A0A1D8PIG7. PMID 22345606.
- monolysocardiolipin (1-18:1, 2-16:1, 4-18:1) + phosphatidylcholine (1-18:0, 2-16:1) ⇌ cardiolipin (1-18:1, 2-16:1, 3-16:1, 4-18:1) + 1-acylglycerophosphocholine (18:0) in the mitochondrial membrane. MLCL (1-18:1, 2-16:1, 4-18:1):PC (1-18:0, 2-16:1) acyltransferase, mitochondrial membrane (EC 2.3.1.23), encoded by A0A1D8PIG7. PMID 22345606.
- monolysocardiolipin (1-18:1, 2-16:1, 4-18:1) + phosphatidylcholine (1-18:1, 2-16:1) ⇌ cardiolipin (1-18:1, 2-16:1, 3-16:1, 4-18:1) + 1-acylglycerophosphocholine (18:1) in the mitochondrial membrane. MLCL (1-18:1, 2-16:1, 4-18:1):PC (1-18:1, 2-16:1) acyltransferase, mitochondrial membrane (EC 2.3.1.23), encoded by A0A1D8PIG7. PMID 22345606.
- monolysocardiolipin (2-16:1, 3-16:0, 4-18:1) + phosphatidylcholine (1-18:1, 2-18:1) ⇌ cardiolipin (1-18:1, 2-16:1, 3-16:0, 4-18:1) + 1-acylglycerophosphocholine (18:1) in the mitochondrial membrane. MLCL (2-16:1, 3-16:0, 4-18:1):PC (1-18:1, 2-18:1) acyltransferase, mitochondrial membrane (EC 2.3.1.23), encoded by A0A1D8PIG7. PMID 22345606.
- monolysocardiolipin (2-16:1, 3-16:0, 4-18:1) + phosphatidylcholine (1-16:0, 2-18:1) ⇌ cardiolipin (1-18:1, 2-16:1, 3-16:0, 4-18:1) + 1-acylglycerophosphocholine (16:0) in the mitochondrial membrane. MLCL (2-16:1, 3-16:0, 4-18:1):PC (1-16:0, 2-18:1) acyltransferase, mitochondrial membrane (EC 2.3.1.23), encoded by A0A1D8PIG7. PMID 22345606.
- monolysocardiolipin (2-16:1, 3-16:0, 4-18:1) + phosphatidylcholine (1-16:1, 2-18:1) ⇌ cardiolipin (1-18:1, 2-16:1, 3-16:0, 4-18:1) + 1-acylglycerophosphocholine (16:1) in the mitochondrial membrane. MLCL (2-16:1, 3-16:0, 4-18:1):PC (1-16:1, 2-18:1) acyltransferase, mitochondrial membrane (EC 2.3.1.23), encoded by A0A1D8PIG7. PMID 22345606.
- monolysocardiolipin (2-18:1, 3-16:0, 4-16:1) + phosphatidylcholine (1-16:1, 2-16:1) ⇌ cardiolipin (1-16:1, 2-18:1, 3-16:0, 4-16:1) + 1-acylglycerophosphocholine (16:1) in the mitochondrial membrane. MLCL (2-18:1, 3-16:0, 4-16:1):PC (1-16:1, 2-16:1) acyltransferase, mitochondrial membrane (EC 2.3.1.23), encoded by A0A1D8PIG7. PMID 22345606.
- H2O + cardiolipin (1-16:1, 2-18:1, 3-16:0, 4-16:1) → H+ + palmitate + monolysocardiolipin (1-16:1, 2-18:1, 4-16:1) in the mitochondrial membrane. CL (1-16:1, 2-18:1, 3-16:0, 4-16:1) phospholipase (3-position), mitochondrial membrane (EC 3.5.1.-), encoded by A0A1D8PPD3. PMID 22345606.
- monolysocardiolipin (1-16:1, 2-18:1, 4-16:1) + phosphatidylcholine (1-16:0, 2-16:1) ⇌ cardiolipin (1-16:1, 2-18:1, 3-16:1, 4-16:1) + 1-acylglycerophosphocholine (16:0) in the mitochondrial membrane. MLCL (1-16:1, 2-18:1, 4-16:1):PC (1-16:0, 2-16:1) acyltransferase, mitochondrial membrane (EC 2.3.1.23), encoded by A0A1D8PIG7. PMID 22345606.
- monolysocardiolipin (2-18:1, 3-16:1, 4-16:1) + phosphatidylcholine (1-16:0, 2-16:1) ⇌ cardiolipin (1-16:1, 2-18:1, 3-16:1, 4-16:1) + 1-acylglycerophosphocholine (16:0) in the mitochondrial membrane. MLCL (2-18:1, 3-16:1, 4-16:1):PC (1-16:0, 2-16:1) acyltransferase, mitochondrial membrane (EC 2.3.1.23), encoded by A0A1D8PIG7. PMID 22345606.